Path2Models BMID000000140750: Biotin metabolism
Organism: Methanosalsum zhilinae (strain DSM 4017 / NBRC 107636 / OCM 62 / WeN5)
3 reactions and 2 genes.
The model assigns no subsystems; reactions are grouped by the KEGG pathway of their KEGG reaction, so a group may be only a fragment of its pathway. Arrows are two-way because the pipeline did not curate directions.

1. Biotinyl-5'-AMP:apo-[carboxylase] ligase (AMP-forming), EC 6.3.4.10, 6.3.4.11, 6.3.4.15, 6.3.4.9
   H(+) + AMP + Holo-[carboxylase] ⇌ biotinyl-5'-AMP + Apo-[carboxylase]  (intracellular)
   Genes: MZHIL_RS02995
   KEGG R05145

2. biotin:CoA ligase (AMP-forming), EC 6.2.1.11, 6.3.4.10, 6.3.4.11, 6.3.4.15, 6.3.4.9
   H(+) + ATP + biotin ⇌ diphosphate(3-) + biotinyl-5'-AMP  (intracellular)
   Genes: MZHIL_RS02995
   KEGG R01074

3. dethiobiotin:sulfur sulfurtransferase, EC 2.8.1.6
   2 H(+) + dethiobiotin(1-) + 2 S-adenosyl-L-methionine + 2 e(-) + a sulfur acceptor ⇌ biotin + 2 5'-deoxyadenosine + 2 L-methionine zwitterion  (intracellular)
   Genes: MZHIL_RS06290
   KEGG R01078